One subsystem of iSynCJ816 (hongzhonglu/AlphaGEM), a genome-scale metabolic model of an organism or community that the file does not name: 5 reactions and 11 genes.
The model file names no subsystems; reactions are grouped by the subsystem or pathway that their identifiers have in BiGG, VMH, KEGG or MetaCyc, so a group may be only a fragment of its pathway.

1. Glycolate dehydrogenase (NAD), EC 1.1.1.79, 1.1.1.26, 1.1.1.29
   Glycolate C2H3O3 + NAD+ => Glyoxylate + H+ + NADH  (cytosol)
   Genes: (glcD [SGL_RS13765] and SGL_RS03315 and SGL_RS04800) or (SGL_RS09800 and SGL_RS03315 and SGL_RS04800)

2. Glyoxalate carboligase, EC 4.1.1.47
   2 Glyoxylate + H+ => 2-Hydroxy-3-oxopropanoate + CO2  (cytosol)
   Genes: SGL_RS09150

3. Glycerate kinase, EC 2.7.1.31
   ATP C10H12N5O13P3 + (R)-Glycerate => 3-Phospho-D-glycerate + ADP C10H12N5O10P2 + H+  (cytosol)
   Genes: SGL_RS06360

4. Glycerate kinase, EC 2.7.1.31
   ATP + (R)-Glycerate => 3-Phospho-D-glycerate + ADP C10H12N5O10P2 + H+  (cytosol)
   Genes: SYNPCC7942_RS05115

5. Glycolate dehydrogenase (NAD), EC 1.1.1.79, 1.1.1.26, 1.1.1.29
   Glycolate + NAD+ => Glyoxylate + H+ + NADH  (cytosol)
   Genes: (SYNPCC7942_RS01405 and SYNPCC7942_RS08735 and SYNPCC7942_RS08740) or SYNPCC7942_RS02885

Subsystem: Glyoxylate Metabolism